A KEGG organism pathway
Organism: Mycobacteroides abscessus ATCC 19977 (Prokaryotes > Bacteria > Actinomycetota > Mycobacteroides)
Projected from a reference pathway through KEGG orthologs, so not all of it need apply to this organism.

Reaction sequence 1 (genes listed for only part of it):
Step 1: Chorismate <=> Isochorismate (R01717, EC 5.4.4.2). Catalysed by isochorismate synthase: MAB_3535.
Step 2: Isochorismate => 2-Succinyl-5-enolpyruvyl-6-hydroxy-3-cyclohexene-1-carboxylate. Isochorismate + 2-Oxoglutarate <=> 2-Succinyl-5-enolpyruvyl-6-hydroxy-3-cyclohexene-1-carboxylate + CO2 (R08165, EC 2.2.1.9). Catalysed by 2-succinyl-5-enolpyruvyl-6-hydroxy-3-cyclohexene-1-carboxylate synthase: MAB_3933c.
Step 3: 2-Succinyl-5-enolpyruvyl-6-hydroxy-3-cyclohexene-1-carboxylate => (1R,6R)-6-Hydroxy-2-succinylcyclohexa-2,4-diene-1-carboxylate. Reaction R08166. No gene is listed for this step.
Step 4: (1R,6R)-6-Hydroxy-2-succinylcyclohexa-2,4-diene-1-carboxylate => 2-Succinylbenzoate. 2-Succinylbenzoate + H2O <=> (1R,6R)-6-Hydroxy-2-succinylcyclohexa-2,4-diene-1-carboxylate (R04031, EC 4.2.1.113). Catalysed by o-succinylbenzoate synthase: MAB_3935c.
Step 5: 2-Succinylbenzoate => 2-Succinylbenzoyl-CoA. ATP + 2-Succinylbenzoate + CoA <=> AMP + Diphosphate + 2-Succinylbenzoyl-CoA (R04030, EC 6.2.1.26). Catalysed by o-succinylbenzoate---CoA ligase: MAB_3952.
Step 6: 2-Succinylbenzoyl-CoA <=> 1,4-Dihydroxy-2-naphthoyl-CoA. 2-Succinylbenzoyl-CoA <=> 1,4-Dihydroxy-2-naphthoyl-CoA + H2O (R07263, EC 4.1.3.36). Catalysed by naphthoate synthase: MAB_3945.
Step 7: 1,4-Dihydroxy-2-naphthoyl-CoA => 1,4-Dihydroxy-2-naphthoate. 1,4-Dihydroxy-2-naphthoyl-CoA + H2O <=> 1,4-Dihydroxy-2-naphthoate + CoA (R07262, EC 3.1.2.28). Catalysed by 1,4-dihydroxy-2-naphthoyl-CoA hydrolase: MAB_2418.
Step 8: 1,4-Dihydroxy-2-naphthoate + all-trans-Polyprenyl diphosphate => Demethylmenaquinol. all-trans-Polyprenyl diphosphate + 1,4-Dihydroxy-2-naphthoate <=> Demethylmenaquinol + Diphosphate + CO2 (R10757, EC 2.5.1.74). Catalysed by 1,4-dihydroxy-2-naphthoate polyprenyltransferase: MAB_3958.
Step 9: Demethylmenaquinol => Menaquinol. Demethylmenaquinol + S-Adenosyl-L-methionine <=> Menaquinol + S-Adenosyl-L-homocysteine (R09736, EC 2.1.1.163). Catalysed by demethylmenaquinone methyltransferase / 2-methoxy-6-polyprenyl-1,4-benzoquinol methylase: MAB_3930c.

Further reactions:
- 2-Methoxy-6-all-trans-polyprenyl-1,4-benzoquinol => 5-Methoxy-2-methyl-3-(all-trans-polyprenyl)benzene-1,4-diol. S-Adenosyl-L-methionine + 2-Methoxy-6-all-trans-polyprenyl-1,4-benzoquinol <=> S-Adenosyl-L-homocysteine + 5-Methoxy-2-methyl-3-(all-trans-polyprenyl)benzene-1,4-diol (R09737, EC 2.1.1.201). Catalysed by demethylmenaquinone methyltransferase / 2-methoxy-6-polyprenyl-1,4-benzoquinol methylase: MAB_3930c.
- 4-Hydroxy-3-polyprenylbenzoate => 2-Polyprenylphenol. 2-Polyprenylphenol + CO2 <=> 4-Hydroxy-3-polyprenylbenzoate (R04985, EC 4.1.1.98). Catalysed by flavin prenyltransferase: MAB_2766.
- 3-(4-Hydroxyphenyl)pyruvate => Homogentisate. 3-(4-Hydroxyphenyl)pyruvate + Oxygen <=> Homogentisate + CO2 (R02521, EC 1.13.11.27). Catalysed by 4-hydroxyphenylpyruvate dioxygenase: MAB_0893.
- 2-Polyprenyl-6-methoxy-1,4-benzoquinone + S-Adenosyl-L-methionine <=> 2-Polyprenyl-3-methyl-6-methoxy-1,4-benzoquinone + S-Adenosyl-L-homocysteine (R08774). Catalysed by demethylmenaquinone methyltransferase / 2-methoxy-6-polyprenyl-1,4-benzoquinol methylase: MAB_3930c.

Name of this pathway: Ubiquinone and other terpenoid-quinone biosynthesis - Mycobacteroides abscessus ATCC 19977
KEGG pathway mab00130
Class: Metabolism > Metabolism of cofactors and vitamins

Ubiquinone (UQ), also called coenzyme Q, and plastoquinone (PQ) are electron carriers in oxidative phosphorylation and photosynthesis, respectively. The quinoid nucleus of ubiquinone is derived from the shikimate pathway; 4-hydroxybenzoate is directly formed from chorismate in bacteria, while it can be formed from either chorismate or tyrosine in yeast. The following biosynthesis of terpenoid moiety involves reactions of prenylation, decarboxylation, and three hydroxylations alternating with three methylations. The order of these reactions are somewhat different between bacteria and yeast. Phylloquinone (vitamin K1), menaquinone (vitamin K2), and tocopherol (vitamin E) are fat-soluble vitamins. Phylloquinone is a compound present in all photosynthetic plants serving as a cofactor for photosystem I-mediated electron transport. Menaquinone is an obligatory component of the electron-transfer pathway in bacteria.
